1165092.0 (lanl/friendlyNets): Alanine, aspartate and glutamate metabolism
Organism: Lachnospiraceae bacterium JC7
14 reactions and 24 genes.
The model file names no subsystems; reactions are grouped by the subsystem or pathway that their identifiers have in BiGG, VMH, KEGG or MetaCyc, so a group may be only a fragment of its pathway.

1. Carbon-dioxide:ammonia ligase (ADP-forming,carbamate-phosphorylating), EC 6.3.4.16, 6.3.4.16-
   H2O + 2 ATP + CO2 + NH3 → Carbamoylphosphate + 2 ADP + Phosphate + 3 H+  (cytosol)
   Genes: ETP73193.1

2. L-aspartate:L-glutamine amido-ligase (AMP-forming), EC 6.3.5.4
   L-Glutamine + H2O + ATP + L-Aspartate → L-Asparagine + PPi + AMP + L-Glutamate + 2 H+  (cytosol)
   Genes: ETP73645.1

3. L-glutamine:D-fructose-6-phosphate isomerase (deaminating), EC 2.6.1.16
   L-Glutamine + D-fructose-6-phosphate ⇌ L-Glutamate + D-Glucosamine phosphate  (cytosol)
   Genes: ETP72903.1

4. L-Glutamate:ammonia ligase (ADP-forming), EC 6.3.1.2
   ATP + NH3 + L-Glutamate → ADP + Phosphate + L-Glutamine + H+  (cytosol)
   Genes: ETP73643.1 or ETP71128.1 or ETP73641.1

5. L-Glutamine amidohydrolase, EC 3.5.1.2, 3.5.1.38, 6.3.5.4
   H2O + L-Glutamine → NH3 + L-Glutamate  (cytosol)
   Genes: ETP71545.1 or ETP72394.1 or ETP72395.1 or ETP73624.1

6. L-Glutamate:NADP+ oxidoreductase (deaminating), EC 1.4.1.3, 1.4.1.4
   H2O + NADP + L-Glutamate ⇌ NADPH + NH3 + 2-Oxoglutarate + H+  (cytosol)
   Genes: ETP73640.1 or ETP72619.1 or ETP73457.1 or ETP71583.1

7. L-Aspartate:2-oxoglutarate aminotransferase, EC 2.6.1.1
   2-Oxoglutarate + L-Aspartate ⇌ L-Glutamate + Oxaloacetate  (cytosol)
   Genes: ETP73275.1 or ETP72008.1 or ETP73275.1 or ETP73048.1

8. L-Glutamate:NADP+ oxidoreductase (transaminating), EC 1.4.1.13
   NADP + 2 L-Glutamate ⇌ NADPH + 2-Oxoglutarate + L-Glutamine + H+  (cytosol)
   Genes: ETP73640.1 or ETP72619.1 or ETP73457.1

9. L-Asparagine amidohydrolase, EC 3.5.1.1, 3.5.1.38
   H2O + L-Asparagine → NH3 + L-Aspartate  (cytosol)
   Genes: ETP73890.1

10. L-Aspartate:ammonia ligase (AMP-forming), EC 6.3.1.1, 6.3.5.4
   ATP + NH3 + L-Aspartate → PPi + AMP + 2 H+ + L-Asparagine  (cytosol)
   Genes: ETP73970.1

11. aspartate racemase, EC 5.1.1.13
   L-Aspartate ⇌ D-Aspartate  (cytosol)
   Genes: ETP70832.1 or ETP73313.1

12. L-Citrulline:L-aspartate ligase (AMP-forming), EC 6.3.4.5
   Citrulline + ATP + L-Aspartate → PPi + AMP + 2 H+ + L-Argininosuccinate  (cytosol)
   Genes: ETP71842.1

13. 2-(Nomega-L-arginino)succinate arginine-lyase (fumarate-forming), EC 4.3.2.1
   L-Argininosuccinate ⇌ L-Arginine + Fumarate  (cytosol)
   Genes: ETP71841.1

14. L-Aspartate ammonia-lyase, EC 3.5.1.38, 4.3.1.1
   L-Aspartate ⇌ NH3 + Fumarate  (cytosol)
   Genes: ETP71916.1